KBase model GCF_000332735.1: beta-Alanine metabolism
Organism: Staphylococcus warneri SG1
3 reactions and 4 genes.
The model file names no subsystems; reactions are grouped by the subsystem or pathway that their identifiers have in BiGG, VMH, KEGG or MetaCyc, so a group may be only a fragment of its pathway.

- L-Aspartate + H+ → CO2 + beta-Alanine in the cytosol. L-aspartate 1-carboxy-lyase (beta-alanine-forming) (EC 4.1.1.11, 4.1.1.15), encoded by A284_RS13915.
- NADH + 2 H+ + beta-Alanine ⇌ H2O + NAD + 3-Aminopropanal in the cytosol. 3-aminopropanal:NAD+ oxidoreductase (EC 1.2.1.-, 1.2.1.19, 1.2.1.3), encoded by A284_RS16245 and A284_RS16795.
- ATP + beta-Alanine + Pantoate → PPi + AMP + 2 H+ + PAN in the cytosol. (R)-Pantoate:beta-alanine ligase (AMP-forming) (EC 6.3.2.1), encoded by A284_RS13910.

Genes: A284_RS13915, A284_RS16245, A284_RS16795, A284_RS13910